SRR9219953.asm1 (Gibbons-Lab/2021_microbiome_course_data): Glycolysis / Gluconeogenesis
Organism: an organism or community that the file does not name
32 reactions and 64 genes.
The model file names no subsystems; reactions are grouped by the subsystem or pathway that their identifiers have in BiGG, VMH, KEGG or MetaCyc, so a group may be only a fragment of its pathway.

1. 6-phospho-beta-glucosidase, EC 3.2.1.86
   H2O + Salicin 6-phosphate ⇌ 2-(Hydroxymethyl)phenol + D-Glucose 6-phosphate  (cytosol)
   Genes: k141_84_275

2. Glucose-6-phosphate phosphatase, EC 3.1.3.58, 3.1.3.9
   D-Glucose 6-phosphate + H2O → D-Glucose + Phosphate  (cytosol)
   Genes: k141_19_42 or k141_46_59 or k141_95_783

3. GalMr_2
   Alpha D-glucose ⇌ D-Glucose  (cytosol)

4. Hexokinase (D-glucose:ATP), EC 2.7.1.1, 2.7.1.2
   ATP + D-Glucose → ADP + D-Glucose 6-phosphate + H+  (cytosol)
   Genes: k141_47_55 or k141_53_26 or k141_95_451

5. Glucose-6-phosphate isomerase, EC 5.3.1.9
   D-Glucose 6-phosphate ⇌ D-Fructose 6-phosphate  (cytosol)
   Genes: k141_59_124

6. Fructose 6-phosphate aldolase, EC 4.1.2
   D-Fructose 6-phosphate ⇌ Dihydroxyacetone + Glyceraldehyde 3-phosphate  (cytosol)
   Genes: k141_45_23 or k141_95_780

7. Fructose-bisphosphate aldolase, EC 4.1.2.13
   D-Fructose 1,6-bisphosphate ⇌ Dihydroxyacetone phosphate + Glyceraldehyde 3-phosphate  (cytosol)
   Genes: k141_111_136 or k141_111_137 or k141_112_275 or k141_47_127 or k141_47_18 or k141_79_104 or k141_84_294

8. Triose-phosphate isomerase, EC 5.3.1.1
   Dihydroxyacetone phosphate ⇌ Glyceraldehyde 3-phosphate  (cytosol)
   Genes: k141_45_52 or k141_84_295

9. Glyceraldehyde-3-phosphate dehydrogenase, EC 1.2.1.12, 1.2.1.59
   Glyceraldehyde 3-phosphate + NAD+ + Phosphate ⇌ 3-Phospho-D-glyceroyl phosphate + H+ + NADH  (cytosol)
   Genes: k141_112_281 or k141_84_296 or k141_95_57

10. Glyceraldehyde-3-phosphate dehydrogenase (NAD(P)+) (phosphorylating), EC 1.2.1.13, 1.2.1.59
   3-Phospho-D-glyceroyl phosphate + H+ + NADPH → Glyceraldehyde 3-phosphate + NADP+ + Phosphate  (cytosol)
   Genes: k141_84_296 or k141_95_57

11. GD3P2
   Glyceraldehyde 3-phosphate + H2O + NADP+ → 3-Phospho-D-glycerate + 2 H+ + NADPH  (cytosol)
   Genes: k141_53_74

12. Phosphoglycerate kinase, EC 2.7.2.3
   3-Phospho-D-glycerate + ATP ⇌ 3-Phospho-D-glyceroyl phosphate + ADP  (cytosol)
   Genes: k141_84_295

13. Phosphoglycerate mutase, EC 5.4.2.1, 5.4.2.11, 5.4.2.12
   D-Glycerate 2-phosphate ⇌ 3-Phospho-D-glycerate  (cytosol)
   Genes: k141_18_75 or k141_79_148 or k141_95_849

14. Glucose 6 phosphate isomerase, EC 5.3.1.9
   Beta D glucose 6 phosphate ⇌ D-Fructose 6-phosphate  (cytosol)
   Genes: k141_59_124

15. Phosphofructokinase, EC 2.7.1.11
   ATP + D-Fructose 6-phosphate → ADP + D-Fructose 1,6-bisphosphate + H+  (cytosol)
   Genes: k141_112_226 or k141_45_55 or (k141_112_226 and k141_45_55)

16. Fructose-bisphosphatase, EC 3.1.3.11
   D-Fructose 1,6-bisphosphate + H2O → D-Fructose 6-phosphate + Phosphate  (cytosol)
   Genes: k141_104_20 or k141_104_33 or k141_45_46 or k141_53_146 or k141_79_58

17. Glucose-6-phosphateisomerase,glycosome
   Alpha-D-glucose 6 phosphate ⇌ D-Fructose 6-phosphate  (cytosol)
   Genes: k141_59_124

18. Alcohol dehydrogenase (ethanol, NADP), EC 1.1.1.1, 1.1.1.184, 1.1.1.2, 1.1.1.21, 1.1.1.71
   Ethanol + NADP+ ⇌ Acetaldehyde + H+ + NADPH  (cytosol)
   Genes: k141_47_258 or k141_48_160 or k141_53_152 or k141_95_9 or k141_95_918

19. Enolase, EC 4.2.1.11
   D-Glycerate 2-phosphate ⇌ H2O + Phosphoenolpyruvate  (cytosol)
   Genes: k141_84_146

20. Pyruvate kinase, EC 2.7.1.40
   ADP + H+ + Phosphoenolpyruvate → ATP + Pyruvate  (cytosol)
   Genes: k141_112_136 or k141_112_350 or k141_95_475

21. L-lactate dehydrogenase, EC 1.1.1.27
   L-Lactate + NAD+ ⇌ H+ + NADH + Pyruvate  (cytosol)
   Genes: k141_47_42 or k141_79_155

22. Pyruvate dehydrogenase, EC 1.2.1.51, 1.2.4.1, 1.8.1.4, 2.3.1.12
   CoA + NAD+ + Pyruvate → Acetyl-CoA + CO2 + NADH  (cytosol)
   Genes: k141_18_202 or (k141_18_200 and k141_95_872) or (k141_18_201 and k141_18_202) or (k141_18_201 and k141_48_185) or (k141_18_201 and k141_59_88) or (k141_18_202 and k141_59_89) or (k141_18_200 and k141_18_201 and k141_18_202) or (k141_18_200 and k141_18_201 and k141_59_88) or (k141_18_200 and k141_48_185 and k141_95_872)

23. Pyruvate-ferredoxin oxidoreductase, EC 1.2.7.1, 1.2.7.11
   CoA + 2 Oxidized ferredoxin + Pyruvate → Acetyl-CoA + CO2 + 2 Reduced ferredoxin + H+  (cytosol)
   Genes: k141_95_72

24. Phosphoenolpyruvate synthase, EC 2.7.9.2
   ATP + H2O + Pyruvate → AMP + 2 H+ + Phosphoenolpyruvate + Phosphate  (cytosol)
   Genes: k141_112_162

25. Glucose-1-phosphatase, EC 3.1.3.10
   D-Glucose 1-phosphate + H2O → D-Glucose + Phosphate  (cytosol)
   Genes: k141_45_90 or k141_46_59 or k141_79_58

26. Glucose-1-phosphatase, EC 3.1.3.10
   D-Glucose 1-phosphate + H2O → D-Glucose + Phosphate  (periplasm)
   Genes: k141_48_119 or k141_95_559

27. Glycine-cleavage complex, EC 1.8.1.4
   Dihydrolipolprotein H2S2X + NAD+ → H+ + Lipoylprotein S2X + NADH  (cytosol)
   Genes: k141_48_185 or k141_59_88 or (k141_18_202 and k141_45_8) or (k141_18_202 and k141_84_276 and k141_84_277)

28. Glucose-1-phosphate adenylyltransferase, EC 2.7.7.27
   ATP + D-Glucose 1-phosphate + H+ → ADPglucose + Diphosphate  (cytosol)
   Genes: k141_41_96 or k141_95_257

29. Glucokinase/hexokinase (glc-A)
   ATP + Alpha D-glucose → ADP + Alpha-D-glucose 6 phosphate + H+  (cytosol)
   Genes: k141_95_451

30. Phosphoenolpyruvate carboxykinase (GTP), EC 4.1.1.32
   GTP + Oxaloacetate → CO2 + GDP + Phosphoenolpyruvate  (cytosol)
   Genes: k141_41_123

31. 1,4-alpha-glucan branching enzyme (glycogen -> bglycogen), EC 2.4.1.18
   Glycogen C6H10O5 → Branching glycogen  (cytosol)
   Genes: k141_41_94

32. Glycogen debranching enzyme (bglycogen -> glycogen), EC 2.4.1.18
   Branching glycogen → Glycogen C6H10O5  (cytosol)
   Genes: k141_41_95

Genes: k141_84_275, k141_47_258, k141_48_160, k141_53_152, k141_95_9, k141_95_918, k141_84_146, k141_45_23, k141_95_780, k141_111_136, k141_111_137, k141_112_275, k141_47_127, k141_47_18, k141_79_104, k141_84_294, k141_104_20, k141_104_33, k141_45_46, k141_53_146, k141_79_58, k141_45_90, k141_46_59, k141_48_119, k141_95_559, k141_59_124, k141_19_42, k141_95_783, k141_112_281, k141_84_296, k141_95_57, k141_48_185, k141_59_88, k141_18_202, k141_45_8, k141_84_276, k141_84_277, k141_53_74, k141_41_94, k141_41_95, k141_41_96, k141_95_257, k141_95_451, k141_47_55, k141_53_26, k141_47_42, k141_79_155, k141_18_200, k141_95_872, k141_18_201, k141_59_89, k141_41_123, k141_112_226, k141_45_55, k141_84_295, k141_18_75, k141_79_148, k141_95_849, k141_95_72, k141_112_162, k141_112_136, k141_112_350, k141_95_475, k141_45_52